Phosphonate and phosphinate metabolism in Lactiplantibacillus plantarum subsp. plantarum
Subsystem of Lactobacillus plantarum subsp. plantarum strain CGMCC 1.557 (Tjmoutinho/Lactobacillus), a genome-scale metabolic model of Lactiplantibacillus plantarum subsp. plantarum. It holds 3 reactions and 3 genes.
The model file names no subsystems; reactions are grouped by the subsystem or pathway that their identifiers have in BiGG, VMH, KEGG or MetaCyc, so a group may be only a fragment of its pathway.

reaction | equation | compartment | EC | gene rule | PMID
CTP:ethanolamine-phosphate cytidylyltransferase | CTP + Ciliatine <-> PPi + H+ + CMPciliatine | cytosol | 2.7.7.14 | 337330_._9_._peg_._773 | -
(2-Aminoethyl)phosphonate:pyruvate aminotransferase | Pyruvate + Ciliatine <-> L-Alanine + Phosphonoacetaldehyde | cytosol | 2.6.1.37 | 337330_._9_._peg_._102 | -
2-Phosphonoacetaldehyde phosphonohydrolase | H2O + Phosphonoacetaldehyde -> Phosphate + H+ + Acetaldehyde | cytosol | 3.11.1.1 | 337330_._9_._peg_._103 | -

Genes: 337330_._9_._peg_._773, 337330_._9_._peg_._103, 337330_._9_._peg_._102